A KEGG organism pathway
Organism: Gordonia sp. JH63 (Prokaryotes > Bacteria > Actinomycetota > Gordonia)
Genes are placed on KEGG's reference pathway by orthology. The organism may not use every step.

Reaction sequence 1:
Step 1: D-Glucose 1-phosphate => dTDP-glucose. dTTP + D-Glucose 1-phosphate <=> Diphosphate + dTDP-glucose (R02328, EC 2.7.7.24). Catalysed by glucose-1-phosphate thymidylyltransferase: rfbA (GR168_02890).
Step 2: dTDP-glucose => dTDP-4-oxo-6-deoxy-D-glucose. dTDP-glucose <=> dTDP-4-oxo-6-deoxy-D-glucose + H2O (R06513, EC 4.2.1.46). Catalysed by dTDP-glucose 4,6-dehydratase: rfbB (GR168_02885).
Step 3: dTDP-4-oxo-6-deoxy-D-glucose <=> dTDP-4-dehydro-beta-L-rhamnose (R06514, EC 5.1.3.13). Catalysed by dTDP-4-dehydrorhamnose 3,5-epimerase: GR168_02895.
Step 4: dTDP-4-dehydro-beta-L-rhamnose => dTDP-L-rhamnose. dTDP-L-rhamnose + NADP+ <=> dTDP-4-dehydro-beta-L-rhamnose + NADPH + H+ (R02777, EC 1.1.1.133). Catalysed by dTDP-4-dehydrorhamnose reductase: rfbD (GR168_08705).

Further reactions:
  UDP-glucose => UDP-glucuronate. UDP-glucose + H2O + 2 NAD+ <=> UDP-glucuronate + 2 NADH + 2 H+ (R00286, EC 1.1.1.22). Catalysed by UDPglucose 6-dehydrogenase: GR168_20460.
  D-Glucose 1-phosphate <=> CDP-glucose. CTP + D-Glucose 1-phosphate <=> Diphosphate + CDP-glucose (R00956, EC 2.7.7.33). Catalysed by glucose-1-phosphate cytidylyltransferase: rfbF (GR168_00720).
  GDP-mannose => GDP-4-dehydro-6-deoxy-D-mannose. GDP-mannose <=> GDP-4-dehydro-6-deoxy-D-mannose + H2O (R00888, EC 4.2.1.47). Catalysed by GDPmannose 4,6-dehydratase: GR168_04940, GR168_04945.
  D-Mannose 1-phosphate <=> GDP-mannose. GTP + D-Mannose 1-phosphate <=> Diphosphate + GDP-mannose (R00885, EC 2.7.7.13). Catalysed by mannose-1-phosphate guanylyltransferase: GR168_08715.
  D-Glucose 1-phosphate <=> UDP-glucose. UTP + D-Glucose 1-phosphate <=> Diphosphate + UDP-glucose (R00289, EC 2.7.7.9). Catalysed by UTP--glucose-1-phosphate uridylyltransferase: GR168_06695.
  N-Acetyl-alpha-D-glucosamine 1-phosphate => UDP-N-acetyl-alpha-D-glucosamine. UTP + N-Acetyl-alpha-D-glucosamine 1-phosphate <=> Diphosphate + UDP-N-acetyl-alpha-D-glucosamine (R00416, EC 2.7.7.23). Catalysed by bifunctional UDP-N-acetylglucosamine pyrophosphorylase / glucosamine-1-phosphate N-acetyltransferase: glmU (GR168_07140).

This pathway is O-Antigen nucleotide sugar biosynthesis - Gordonia sp. JH63.
KEGG pathway goj00541
Class: Metabolism > Glycan biosynthesis and metabolism

Modules complete in this genome:
  dTDP-L-Rha biosynthesis, Glc-1P => dTDP-L-Rha (M00793)
